AGORA2 Bacteroides vulgatus mpk: Fructose and mannose metabolism
Organism: Bacteroides vulgatus mpk
16 reactions and 23 genes.

- D-Fructose 1-phosphate ⇌ Dihydroxyacetone phosphate + D-Glyceraldehyde in the cytosol. D-Fructose 1-Phosphate D-Glyceraldehyde-3-Phosphate-Lyase (EC 4.1.2.13), encoded by Bacteroides_vulgatus_mpk__.RAST.CDS.450.
- L-Rhamnulose 1-phosphate ⇌ Dihydroxyacetone phosphate + (S)-lactaldehyde in the cytosol. Rhamnulose-1-phosphate aldolase (EC 4.1.2.19), encoded by Bacteroides_vulgatus_mpk__.RAST.CDS.53.
- L-fucose ⇌ L-fuculose in the cytosol. L-fucose isomerase (EC 5.3.1.25), encoded by Bacteroides_vulgatus_mpk__.RAST.CDS.1939.
- ATP + D-Mannose → ADP + H+ + D-Mannose 6-phosphate in the cytosol. Hexokinase (D-Mannose:ATP) (EC 2.7.1.1, 2.7.1.7), no gene assigned.
- D-Mannose 6-phosphate ⇌ D-Fructose 6-phosphate in the cytosol. Mannose-6-Phosphate Isomerase (EC 5.3.1.8), encoded by Bacteroides_vulgatus_mpk__.RAST.CDS.418 or Bacteroides_vulgatus_mpk__.RAST.CDS.419.
- D-Mannose 1-phosphate ⇌ D-Mannose 6-phosphate in the cytosol. Phosphomannomutase (EC 5.4.2.8), encoded by Bacteroides_vulgatus_mpk__.RAST.CDS.4515.
- GTP + H+ + D-Mannose 1-phosphate → GDP-alpha-D-mannose(2-) + Diphosphate in the cytosol. mannose-1-phosphate guanylyltransferase (EC 2.7.7.13), encoded by Bacteroides_vulgatus_mpk__.RAST.CDS.1843.
- GDP-alpha-D-mannose(2-) → GDP-4-dehydro-6-deoxy-alpha-D-mannose(2-) + H2O in the cytosol. GDP-D-Mannose Dehydratase (EC 4.2.1.47), encoded by Bacteroides_vulgatus_mpk__.RAST.CDS.4173 or Bacteroides_vulgatus_mpk__.RAST.CDS.2809.
- GDP-4-dehydro-6-deoxy-alpha-D-mannose(2-) + H+ + NADPH → GDP-L-fucose(2-) + NADP+ in the cytosol. GDP-L-Fucose Synthase (EC 1.1.1.271), encoded by Bacteroides_vulgatus_mpk__.RAST.CDS.4172 or Bacteroides_vulgatus_mpk__.RAST.CDS.2808.
- GDP + H+ + D-Mannose 1-phosphate → GDP-alpha-D-mannose(2-) + phosphate in the cytosol. Mannose-1-Phosphate Guanylyltransferase (GDP) (EC 2.7.7.22), encoded by Bacteroides_vulgatus_mpk__.RAST.CDS.4174 or Bacteroides_vulgatus_mpk__.RAST.CDS.2807.
- H2O + mannotriose (beta-1,4) ⇌ D-Galactose + Melibiose in the cytosol. Alpha-galactosidase (EC 3.2.1.22), encoded by Bacteroides_vulgatus_mpk__.RAST.CDS.597 or Bacteroides_vulgatus_mpk__.RAST.CDS.608.
- L-Rhamnose ⇌ L-Rhamnulose in the cytosol. L-rhamnose isomerase (EC 5.3.1.14), encoded by Bacteroides_vulgatus_mpk__.RAST.CDS.51.
- ATP + L-Rhamnulose → ADP + H+ + L-Rhamnulose 1-phosphate in the cytosol. rhamnulokinase (EC 2.7.1.5), encoded by Bacteroides_vulgatus_mpk__.RAST.CDS.50.
- NAD+ + D-glucitol → D-Fructose + H+ + NADH in the cytosol. D-Sorbitol Dehydrogenase (D-Fructose Producing) (EC 1.1.1.14, 1.1.1.15), encoded by Bacteroides_vulgatus_mpk__.RAST.CDS.4713.
- ATP + D-Fructose → ADP + D-Fructose 6-phosphate + H+ in the cytosol. Hexokinase (D-Fructose:ATP) (EC 2.7.1.1, 2.7.1.4), encoded by Bacteroides_vulgatus_mpk__.RAST.CDS.1229 or Bacteroides_vulgatus_mpk__.RAST.CDS.1227 or Bacteroides_vulgatus_mpk__.RAST.CDS.1228 or Bacteroides_vulgatus_mpk__.RAST.CDS.458.
- D-glucose ⇌ D-Fructose in the cytosol. xylose isomerase (EC 5.3.1.5), encoded by Bacteroides_vulgatus_mpk__.RAST.CDS.4180.